Amino sugar and nucleotide sugar metabolism in Escherichia coli O111:H- (strain 11128 / EHEC)
Subsystem of Path2Models BMID000000141459, a genome-scale metabolic model of Escherichia coli O111:H- (strain 11128 / EHEC). It holds 49 reactions and 73 genes.
The model assigns no subsystems; reactions are grouped by the KEGG pathway of their KEGG reaction, so a group may be only a fragment of its pathway. Arrows are two-way because the pipeline did not curate directions.

reaction | equation | compartment | EC | gene rule | PMID
GDP-L-fucose:NADP+ 4-oxidoreductase (3,5-epimerizing) | H(+) + GDP-4-dehydro-6-deoxy-alpha-D-mannose(2-) + NADPH <-> GDP-beta-L-fucose(2-) + NADP(+) | intracellular | 1.1.1.271 | ECO111_2761 or MetaCyc_GJCW_2850_MONOMER | -
UDP-N-acetylmuramate:NADP+ oxidoreductase | H(+) + UDP-N-acetyl-3-O-(1-carboxylatovinyl)-alpha-D-glucosamine + NADPH <-> NADP(+) + UDP-N-acetyl-alpha-D-muramate | intracellular | 1.1.1.158 | ECO111_4793 or MetaCyc_GJCW_4972_MONOMER | -
CDP-4-dehydro-3,6-dideoxy-D-glucose:NADP+ 3-oxydoreductase | H(+) + CDP-4-dehydro-6-deoxy-D-glucose(2-) + NADPH <-> CDP-4-dehydro-3,6-dideoxy-D-glucose(2-) + H2O + NADP(+) | intracellular | 1.17.1.1 | ECO111_2760 | -
CDP-4-dehydro-3,6-dideoxy-D-glucose:NAD+ 3-oxydoreductase | H(+) + NADH(2-) + CDP-4-dehydro-6-deoxy-D-glucose(2-) <-> CDP-4-dehydro-3,6-dideoxy-D-glucose(2-) + H2O + NAD(+) | intracellular | 1.17.1.1 | ECO111_2760 | -
UDP-glucose:NAD+ 6-oxidoreductase | H2O + UDP-D-glucose(2-) + 2 NAD(+) <-> 3 H(+) + 2 NADH(2-) + UDP-alpha-D-glucuronate(3-) | intracellular | 1.1.1.22 | ECO111_2754 or MetaCyc_GJCW_2843_MONOMER | -
UDP-N-acetyl-D-mannosamine:NAD+ 1-oxidoreductase | H2O + 2 NAD(+) + UDP-N-acetyl-alpha-D-mannosamine <-> 3 H(+) + 2 NADH(2-) + UDP-N-acetyl-alpha-D-mannosaminouronate | intracellular | 1.1.1.336 | ECO111_4613 | -
UDP-N-acetylmuramate:NADP+ oxidoreductase | H(+) + NADH(2-) + UDP-N-acetyl-3-O-(1-carboxylatovinyl)-alpha-D-glucosamine <-> UDP-N-acetyl-alpha-D-muramate + NAD(+) | intracellular | 1.1.1.158 | ECO111_4793 | -
R07658 | NAD(+) + UDP-alpha-D-glucuronate(3-) <-> NADH(2-) + CO(2) + UDP-beta-L-threo-pentopyranos-4-ulose(2-) | intracellular | 1.1.1.305 | - | -
R07659 | UDP-4-amino-4-deoxy-beta-L-arabinose + 2-oxoglutarate <-> UDP-beta-L-threo-pentopyranos-4-ulose(2-) + L-glutamate | intracellular | 2.6.1.87 | ECO111_3002 or MetaCyc_GJCW_3097_MONOMER | -
L-glutamine:D-fructose-6-phosphate isomerase (deaminating) | L-glutamine zwitterion + beta-D-fructofuranose 6-phosphate(2-) <-> 2-ammonio-2-deoxy-D-glucopyranose 6-phosphate(1-) + L-glutamate | intracellular | 2.6.1.16 | ECO111_4562 or ECO111_0697 or ECO111_1397 or MetaCyc_GJCW_4718_MONOMER | -
D-glucosamine-6-phosphate aminohydrolase (ketol isomerizing) | H2O + 2-ammonio-2-deoxy-D-glucopyranose 6-phosphate(1-) <-> NH4(+) + beta-D-fructofuranose 6-phosphate(2-) | intracellular | 3.5.99.6 | ECO111_0697 or ECO111_1397 or ECO111_4562 or MetaCyc_GJCW_718_MONOMER | -
alpha-D-Glucose 6-phosphate ketol-isomerase | beta-D-fructofuranose 6-phosphate(2-) <-> alpha-D-glucose 6-phosphate(2-) | intracellular | 5.3.1.9 | ECO111_4847 | -
Protein-N(pai)-phosphohistidine:sugar N(pai)-phosphotransferase | 2 H(+) + alpha-D-glucose 6-phosphate(2-) + Protein histidine <-> D-glucopyranose + Protein N(pi)-phospho-L-histidine | intracellular | 2.7.1.69 | ECO111_1378 or ECO111_2090 or ECO111_3147 | -
Protein-N(pai)-phosphohistidine:sugar N(pai)-phosphotransferase | 2 H(+) + D-mannopyranose 6-phosphate(2-) + Protein histidine <-> D-mannopyranose + Protein N(pi)-phospho-L-histidine | intracellular | 2.7.1.69 | ECO111_2324 or ECO111_2325 or ECO111_2326 or ECO111_3679 or ECO111_3680 or ECO111_3681 or ECO111_3682 | -
Protein-N(pai)-phosphohistidine:sugar N(pai)-phosphotransferase | 2 H(+) + N-acetyl-beta-muramate 6-phosphate + Protein histidine <-> N-acetylmuramate + Protein N(pi)-phospho-L-histidine | intracellular | 2.7.1.69 | ECO111_3147 or ECO111_3158 | -
Protein-N(pai)-phosphohistidine:sugar N(pai)-phosphotransferase | 2 H(+) + N-acetyl-D-glucosamine 6-phosphate + Protein histidine <-> N-acetyl-D-glucosamine + Protein N(pi)-phospho-L-histidine | intracellular | 2.7.1.69 | ECO111_0698 | -
D-Mannitol:NAD+ 2-oxidoreductase | H(+) + N-acetyl-D-glucosamine 6-phosphate + ADP <-> N-acetyl-D-glucosamine + ATP | intracellular | 2.7.1.59 | ECO111_1396 | -
chitobiose N-acetylglucosaminohydrolase | N,N'-diacetylchitobiose + H2O <-> 2 N-acetyl-D-glucosamine | intracellular | 3.2.1.52 | ECO111_1384 or MetaCyc_GJCW_1426_MONOMER | -
Acetyl-CoA:D-glucosamine N-acetyltransferase | H(+) + CoA + N-acetyl-D-glucosamine <-> acetyl-CoA(4-) + 2-ammonio-2-deoxy-D-glucopyranose | intracellular | 2.3.1.3 | MetaCyc_GJCW_2438_MONOMER | -
Acetyl-CoA:D-glucosamine-1-phosphate N-acetyltransferase | H(+) + CoA + N-acetyl-alpha-D-glucosamine 1-phosphate(2-) <-> acetyl-CoA(4-) + alpha-D-glucosamine 1-phosphate(1-) | intracellular | 2.3.1.157 | ECO111_4563 or MetaCyc_GJCW_4719_MONOMER | -
acetyl-CoA:D-glucosamine-6-phosphate N-acetyltransferase | H(+) + CoA + N-acetyl-D-glucosamine 6-phosphate <-> acetyl-CoA(4-) + 2-ammonio-2-deoxy-D-glucopyranose 6-phosphate(1-) | intracellular | 2.3.1.4 | ECO111_0696 | -
N-Acetyl-D-glucosamine-6-phosphate amidohydrolase | H2O + N-acetyl-D-glucosamine 6-phosphate <-> acetate + 2-ammonio-2-deoxy-D-glucopyranose 6-phosphate(1-) | intracellular | 3.5.1.25 | ECO111_0696 or MetaCyc_GJCW_717_MONOMER | -
D-Glucosamine 1-phosphate 1,6-phosphomutase | alpha-D-glucosamine 1-phosphate(1-) <-> 2-ammonio-2-deoxy-D-glucopyranose 6-phosphate(1-) | intracellular | 5.4.2.10, 5.4.2.2 | ECO111_4001 or MetaCyc_GJCW_4142_MONOMER | -
ATP:D-mannose 6-phosphotransferase | H(+) + D-mannopyranose 6-phosphate(2-) + ADP <-> D-mannopyranose + ATP | intracellular | 2.7.1.1, 2.7.1.7 | ECO111_2324 or ECO111_2325 or ECO111_2326 or ECO111_3679 or ECO111_3680 or ECO111_3681 or ECO111_3682 | -
alpha-D-Glucose 1-phosphate 1,6-phosphomutase | alpha-D-glucose 6-phosphate(2-) <-> alpha-D-glucose 1-phosphate(2-) | intracellular | 5.4.2.10, 5.4.2.2, 5.4.2.5, 5.4.2.6, 5.4.2.8 | ECO111_0708 or MetaCyc_GJCW_729_MONOMER | -
UTP:alpha-D-glucose-1-phosphate uridylyltransferase | H(+) + diphosphate(3-) + UDP-D-glucose(2-) <-> H(+) + UTP (3-) + alpha-D-glucose 1-phosphate(2-) | intracellular | 2.7.7.9 | ECO111_1564 or ECO111_2767 or MetaCyc_GJCW_1614_MONOMER | -
UDP-glucose:alpha-D-galactose-1-phosphate uridylyltransferase | alpha-D-galactose 1-phosphate(2-) + UDP-D-glucose(2-) <-> alpha-D-glucose 1-phosphate(2-) + UDP-alpha-D-galactose | intracellular | 2.7.7.12 | ECO111_0768 or MetaCyc_GJCW_796_MONOMER | -
ATP:alpha-D-glucose-1-phosphate adenylyltransferase | H(+) + ATP + alpha-D-glucose 1-phosphate(2-) <-> diphosphate(3-) + ADP-D-glucose | intracellular | 2.7.7.27 | ECO111_4241 or MetaCyc_GJCW_4391_MONOMER | -
GTP:alpha-D-mannose-1-phosphate guanylyltransferase | H(+) + GTP + alpha-D-mannose 1-phosphate(2-) <-> diphosphate(3-) + GDP-alpha-D-mannose | intracellular | 2.7.7.13 | ECO111_2763 or MetaCyc_GJCW_2852_MONOMER | -
GDP-mannose 4,6-hydro-lyase (GDP-4-dehydro-6-deoxy-D-mannose-forming) | H2O + GDP-4-dehydro-6-deoxy-alpha-D-mannose(2-) <-> GDP-alpha-D-mannose | intracellular | 4.2.1.47 | ECO111_2765 or MetaCyc_GJCW_2854_MONOMER or MetaCyc_GJCW_2861_MONOMER | -
GDP:D-mannose-1-phosphate guanylyltransferase | H(+) + GDP-alpha-D-mannose + phosphate <-> H(+) + GDP(2-) + alpha-D-mannose 1-phosphate(2-) | intracellular | 2.7.7.22 | ECO111_2763 or MetaCyc_GJCW_2852_MONOMER | -
D-mannose 6-phosphate 1,6-phosphomutase | alpha-D-mannose 1-phosphate(2-) <-> D-mannopyranose 6-phosphate(2-) | intracellular | 5.4.2.8 | ECO111_2762 or MetaCyc_GJCW_2851_MONOMER | -
D-mannose-6-phosphate aldose-ketose-isomerase | beta-D-fructofuranose 6-phosphate(2-) <-> D-mannopyranose 6-phosphate(2-) | intracellular | 5.3.1.8 | ECO111_2082 or MetaCyc_GJCW_2141_MONOMER | -
UTP:N-acetyl-alpha-D-glucosamine-1-phosphate uridylyltransferase | H(+) + diphosphate(3-) + UDP-N-acetyl-alpha-D-glucosamine(2-) <-> H(+) + UTP (3-) + N-acetyl-alpha-D-glucosamine 1-phosphate(2-) | intracellular | 2.7.7.23 | ECO111_4563 or MetaCyc_GJCW_4719_MONOMER | -
UTP:alpha-D-galactose-1-phosphate uridylyltransferase | H(+) + diphosphate(3-) + UDP-alpha-D-galactose <-> H(+) + UTP (3-) + alpha-D-galactose 1-phosphate(2-) | intracellular | 2.7.7.10 | ECO111_0768 or MetaCyc_GJCW_796_MONOMER | -
ATP:D-galactose 1-phosphotransferase | H(+) + alpha-D-galactose 1-phosphate(2-) + ADP <-> ATP + D-galactopyranose | intracellular | 2.7.1.6 | ECO111_0767 | -
UDP-glucose 4-epimerase | UDP-D-glucose(2-) <-> UDP-alpha-D-galactose | intracellular | 5.1.3.2 | ECO111_0769 or MetaCyc_GJCW_797_MONOMER | -
ATP:alpha-D-glucose 6-phosphotransferase | H(+) + alpha-D-glucose 6-phosphate(2-) + ADP <-> ATP + alpha-D-glucose | intracellular | 2.7.1.1, 2.7.1.2 | ECO111_3125 | -
Polyphosphate:D-glucose 6-phosphotransferase | an oligophosphate + alpha-D-glucose <-> an oligophosphate + alpha-D-glucose 6-phosphate(2-) | intracellular | 2.7.1.63 | ECO111_3125 | -
ATP:D-fructose 6-phosphotransferase | H(+) + ADP + beta-D-fructofuranose 6-phosphate(2-) <-> beta-D-fructofuranose + ATP | intracellular | 2.7.1.1, 2.7.1.4 | ECO111_0424 or MetaCyc_GJCW_434_MONOMER | -
UDP-N-acetyl-D-glucosamine 2-epimerase | H2O + UDP-N-acetyl-alpha-D-glucosamine(2-) <-> H(+) + UDP + N-acetyl-alpha-D-mannosamine | intracellular | 3.2.1.-, 3.2.1.183, 5.1.3.14 | ECO111_4612 or MetaCyc_GJCW_4774_MONOMER | -
ATP:N-acyl-D-mannosamine 6-phosphotransferase | H(+) + N-acetyl-D-mannosamine-6-phosphate + ADP <-> ATP + N-acetyl-alpha-D-mannosamine | intracellular | 2.7.1.59, 2.7.1.60 | ECO111_4042 | -
D-Mannitol:NAD+ 2-oxidoreductase | pyruvate + N-acetyl-alpha-D-mannosamine <-> N-acetylneuraminate | intracellular | 4.1.3.3 | ECO111_4045 | -
UDP-4-deoxy-4-formamido-L-arabinose:undecaprenyl-phosphate 4-deoxy-4-formamido-L-arabinosyltransferase | UDP-4-deoxy-4-formamido-beta-L-arabinose + ditrans,octacis-undecaprenyl phosphate <-> 4-deoxy-4-formamido-alpha-L-arabinopyranosyl di-trans,octa-cis-undecaprenyl phosphate + UDP | intracellular | 2.4.2.-, 2.7.8.30, 2.7.8.- | ECO111_3003 | -
UDP-N-acetyl-D-glucosamine 2-epimerase | UDP-N-acetyl-alpha-D-glucosamine(2-) <-> UDP-N-acetyl-alpha-D-mannosamine | intracellular | 5.1.3.14 | ECO111_4612 or MetaCyc_GJCW_4774_MONOMER | -
Phosphoenolpyruvate:UDP-N-acetyl-D-glucosamine 1-carboxyvinyl-transferase | UDP-N-acetyl-alpha-D-glucosamine(2-) + phosphoenolpyruvate <-> UDP-N-acetyl-3-O-(1-carboxylatovinyl)-alpha-D-glucosamine + phosphate | intracellular | 2.5.1.7 | ECO111_4014 or MetaCyc_GJCW_4155_MONOMER | -
N-Acetyl-D-glucosamine 6-phosphate 2-epimerase | N-acetyl-D-glucosamine 6-phosphate <-> N-acetyl-D-mannosamine-6-phosphate | intracellular | 5.1.3.9 | ECO111_4043 or MetaCyc_GJCW_4185_MONOMER | -
N-acetylmuramate 6-phosphate hydro-lyase (N-acetyl-D-glucosamine 6-phosphate forming) | (R)-lactate + N-acetyl-D-glucosamine 6-phosphate <-> N-acetyl-beta-muramate 6-phosphate + H2O | intracellular | 4.2.1.126 | ECO111_3157 or MetaCyc_GJCW_3259_MONOMER | -
R07660 | H(+) + UDP-4-deoxy-4-formamido-beta-L-arabinose + (6S)-5,6,7,8-tetrahydrofolate <-> UDP-4-amino-4-deoxy-beta-L-arabinose + 10-formyltetrahydrofolate(2-) | intracellular | 2.1.2.13 | - | -

Genes: ECO111_1378, ECO111_2090, ECO111_3147, ECO111_4847, ECO111_0708, MetaCyc_GJCW_729_MONOMER, ECO111_3125, ECO111_1564, ECO111_2767, MetaCyc_GJCW_1614_MONOMER, ECO111_2754, MetaCyc_GJCW_2843_MONOMER, ECO111_2324, ECO111_2325, ECO111_2326, ECO111_3679, ECO111_3680, ECO111_3681, ECO111_3682, ECO111_0424, MetaCyc_GJCW_434_MONOMER, ECO111_2082, MetaCyc_GJCW_2141_MONOMER, ECO111_2762, MetaCyc_GJCW_2851_MONOMER, ECO111_2761, MetaCyc_GJCW_2850_MONOMER, ECO111_2765, MetaCyc_GJCW_2854_MONOMER, MetaCyc_GJCW_2861_MONOMER, ECO111_2763, MetaCyc_GJCW_2852_MONOMER, ECO111_0769, MetaCyc_GJCW_797_MONOMER, ECO111_0768, MetaCyc_GJCW_796_MONOMER, ECO111_0767, ECO111_4562, ECO111_0697, ECO111_1397, MetaCyc_GJCW_4718_MONOMER, ECO111_4241, MetaCyc_GJCW_4391_MONOMER, ECO111_1396, ECO111_4563, MetaCyc_GJCW_4719_MONOMER, ECO111_4612, MetaCyc_GJCW_4774_MONOMER, ECO111_4042, MetaCyc_GJCW_718_MONOMER, ECO111_0696, MetaCyc_GJCW_717_MONOMER, ECO111_4001, MetaCyc_GJCW_4142_MONOMER, ECO111_3002, MetaCyc_GJCW_3097_MONOMER, ECO111_3003, ECO111_4613, ECO111_4014, MetaCyc_GJCW_4155_MONOMER, ECO111_4793, MetaCyc_GJCW_4972_MONOMER, ECO111_4043, MetaCyc_GJCW_4185_MONOMER, ECO111_3158, ECO111_3157, MetaCyc_GJCW_3259_MONOMER, ECO111_1384, MetaCyc_GJCW_1426_MONOMER, ECO111_4045, ECO111_0698, ECO111_2760, MetaCyc_GJCW_2438_MONOMER